Galactose metabolism in Clostridium botulinum NCTC 2916
Subsystem of AGORA2 Clostridium botulinum NCTC 2916, a genome-scale metabolic model of Clostridium botulinum NCTC 2916, version 2.01. It holds 7 reactions and 10 genes.

1. Galactokinase, EC 2.7.1.6
   ATP + D-Galactose => ADP + D-galactopyranose 1-phosphate + proton  (cytosol)

2. UDPglucose-Hexose-1-Phosphate Uridylyltransferase, EC 2.7.7.12
   D-galactopyranose 1-phosphate + UDPglucose <=> D-Glucose 1-phosphate + UDP-D-galactose(2-)  (cytosol)

3. UTP-Glucose-1-Phosphate Uridylyltransferase, EC 2.7.7.9
   D-Glucose 1-phosphate + proton + UTP <=> Diphosphate + UDPglucose  (cytosol)
   Genes: WP_003357881.1 or CBN_RS10810

4. UDPglucose 4-Epimerase, EC 5.1.3.2
   UDPglucose <=> UDP-D-galactose(2-)  (cytosol)
   Genes: CBN_RS17030 or CBN_RS16620 or WP_003359248.1 or CBN_RS16920 or WP_003358317.1

5. Galactitol-1-phosphate dehydrogenase, EC 1.1.1.251
   Galactitol 1-phosphate + Nicotinamide adenine dinucleotide <=> proton + Nicotinamide adenine dinucleotide - reduced + D-Tagatose 6-phosphate  (cytosol)
   Genes: (CBN_RS07235 or WP_003357681.1) or (CBN_RS07235 or WP_003357681.1)

6. galactitol-1-phosphate:NAD+ oxidoreductase
   Galactitol 1-phosphate + Nicotinamide adenine dinucleotide <=> L-Tagatose 6-phosphate + Nicotinamide adenine dinucleotide - reduced  (cytosol)
   Genes: WP_003357681.1 or CBN_RS07235

7. Tagatose-bisphosphate aldolase, EC 4.1.2.40
   D-Tagatose 1,6-biphosphate <=> Dihydroxyacetone phosphate + Glyceraldehyde 3-phosphate  (cytosol)
   Genes: CBN_RS11270